Pentose and glucuronate interconversions in Escherichia coli 541 15
Subsystem of AGORA2 Escherichia coli 541 15, a genome-scale metabolic model of Escherichia coli 541 15, version 2.01. It holds 35 reactions and 52 genes.

- 2-Dehydro-3-deoxy-L-pentonate <=> glycolaldehyde + Pyruvate in the cytosol. 2-dehydro-3-deoxy-D-pentonate aldolase, encoded by WP_001198738.1.
- 2-Dehydro-3-deoxy-D-fuconate <=> (R)-lactaldehyde + Pyruvate in the cytosol. 2-Dehydro-3-deoxy-D-fuconate glycolaldehyde, encoded by WP_001198738.1.
- H+ + (R)-lactaldehyde + NADH <=> (R)-propane-1,2-diol + NAD+ in the cytosol. lacaldehyde reductase (R-propane-1,2-diol forming) (EC 1.1.1.77), encoded by EC54115_RS10315 or WP_000013588.1.
- H+ + (R)-lactaldehyde + NADPH <=> (R)-propane-1,2-diol + NADP+ in the cytosol. Lacaldehyde reductase (R-propane-1,2-diol forming), NADPH (EC 1.1.1.21), encoded by WP_001058807.1.
- D-ribulose 5-phosphate(2-) <=> D-Arabinose 5-phosphate in the cytosol. arabinose-5-phosphate isomerase (EC 5.3.1.13), encoded by EC54115_RS17635 or EC54115_RS10535.
- D-Arabinose + ATP <=> ADP + D-Arabinose 5-phosphate + H+ in the cytosol. ATP:D-arabinose 5-phosphotransferase, encoded by EC54115_RS00885.
- D-Arabitol + NAD+ <=> H+ + NADH + D-xylulose in the cytosol. D-arabitol dehydrogenase (EC 1.1.1.11), encoded by (EC54115_RS19475 or WP_001005232.1) or (WP_001005232.1 or EC54115_RS19475).
- aldehydo-D-xylose <=> D-xylulose in the cytosol. xylose isomerase (EC 5.3.1.5), encoded by (WP_001149600.1 or EC54115_RS08465) or (WP_000789987.1 or EC54115_RS02795).
- L-arabinitol + NAD+ <=> L-arabinose + H+ + NADH in the cytosol. L-Arabitol:NAD+ 1-oxidoreductase, encoded by WP_001058807.1.
- L-arabinitol + NADP+ <=> L-arabinose + H+ + NADPH in the cytosol. L-arabinitol:NADP oxidoreductase (EC 1.1.1.21), encoded by WP_001058807.1.
- L-arabinose <=> L-Ribulose in the cytosol. L-arabinose isomerase (EC 5.3.1.4), encoded by (WP_000151734.1 or EC54115_RS21075) or (EC54115_RS19280 or EC54115_RS05970 or WP_001170671.1).
- D-Altronate => 2-Dehydro-3-deoxy-D-gluconate + H2O in the cytosol. altronate hydrolase (EC 4.2.1.7), encoded by WP_001199376.1 or EC54115_RS12065.
- 2-Dehydro-3-deoxy-D-gluconate + ATP => 2-Dehydro-3-deoxy-D-gluconate 6-phosphate + ADP + H+ in the cytosol. 2-dehydro-3-deoxygluconokinase (EC 2.7.1.178, 2.7.1.45), encoded by EC54115_RS08660.
- 2-Dehydro-3-deoxy-D-gluconate + NAD+ <=> 2,5-Diketo-3-deoxy-D-gluconate + H+ + NADH in the cytosol. 2-deoxy-D-gluconate 3-dehydrogenase, encoded by WP_000603518.1 or EC54115_RS10530.
- ATP + D-glucuronate <=> 1-Phospho-alpha-D-glucuronate + ADP in the cytosol. ATP:D-glucuronate 1-phosphotransferase, encoded by EC54115_RS19495.
- 2-Deoxy-D-gluconate + NAD+ <=> 3-Dehydro-2-deoxy-D-gluconate + H+ + NADH in the cytosol. 2-deoxy-D-gluconate 3-dehydrogenase, encoded by WP_000603518.1 or EC54115_RS10530.
- D-ribose <=> D-ribulose in the cytosol. D ribose aldose ketose isomerase, encoded by EC54115_RS07910.
- NAD+ + D-ribitol <=> H+ + NADH + D-ribulose in the cytosol. ribitol dehydrogenase (EC 1.1.1.56), encoded by EC54115_RS19490 or EC54115_RS19490.
- L-Galactono-1,4-lactone + O2 <=> L-ascorbate + Hydrogen peroxide + H+ in the cytosol. L-Galactono-1,4-lactone:oxygen 3-oxidoreductase, encoded by WP_000853970.1.
- gamma-D-Galactonolactone + H2O <=> D-Galactonate + H+ in the cytosol. D-Galactono-1,4-lactone hydroxyacylhydrolase, encoded by WP_000635545.1.
- ATP + D-Galacturonate <=> ADP + D-Galacturonate 1-phosphate in the cytosol. ATP:D-galacturonate 1-phosphotransferase, encoded by WP_001295424.1.
- D-glucuronate <=> D-Fructuronate in the cytosol. glucuronate isomerase (D-glucuronate) (EC 5.3.1.12), encoded by WP_000187442.1 or EC54115_RS12070.
- D-Mannonate + NAD+ <=> D-Fructuronate + H+ + NADH in the cytosol. Mannonate oxidoreductase (EC 1.1.1.57), encoded by EC54115_RS20375 or WP_000527761.1 or WP_000848209.1 or EC54115_RS05680 or WP_000208180.1.
- D-Galacturonate <=> D-Tagaturonate in the cytosol. glucuronate isomerase (D-galacturonate) (EC 5.3.1.12), encoded by EC54115_RS12070 or WP_000187442.1.
- D-Altronate + NAD+ <=> H+ + NADH + D-Tagaturonate in the cytosol. tagaturonate reductase (EC 1.1.1.58), encoded by EC54115_RS05540 or WP_000854624.1.
- 3-keto-L-gulonate-6-phosphate + H+ => CO2 + L-Xylulose 5-phosphate in the cytosol. 3-keto-L-gulonate 6-phosphate decarboxylase (EC 4.1.1.85), encoded by EC54115_RS22085.
- L-Ribulose 5-phosphate <=> L-Xylulose 5-phosphate in the cytosol. L-ribulose-5-phosphate 3-epimerase (EC 5.1.3.22, 5.-.-.-), encoded by 752785.3.123_38.peg.
- D-Mannonate => 2-Dehydro-3-deoxy-D-gluconate + H2O in the cytosol. D-mannonate hydrolyase (EC 4.2.1.8), encoded by EC54115_RS20370 or WP_000438566.1.
- ATP + D-ribulose 5-phosphate(2-) <=> ADP + H+ + D-Ribulose 1,5-bisphosphate in the cytosol. ATP:D-ribulose-5-phosphate 1-phosphotransferase (EC 2.7.1.19), encoded by WP_001274680.1 or EC54115_RS20735.
- L-Ribulose 5-phosphate <=> D-xylulose 5-phosphate(2-) in the cytosol. L-ribulose-phosphate 4-epimerase (EC 5.1.3.4), encoded by WP_001170826.1 or EC54115_RS21070 or WP_000888666.1.
- ATP + L-xylulose <=> ADP + H+ + L-Xylulose 1-phosphate in the cytosol. Rhamnulokinase (EC 2.7.1.5), encoded by EC54115_RS01660 or WP_000144101.1.
- UDPglucose <=> H2O + UDP-4-dehydro-6-deoxy-D-glucose in the cytosol. UDP-glucose 4,6-hydro-lyase (UDP-4-dehydro-6-deoxy-D-glucose-forming), encoded by WP_000438566.1 or EC54115_RS20370.
- H2O + 2 NAD+ + UDPglucose <=> 3 H+ + 2 NADH + UDP-D-glucuronate in the cytosol. UDPglucoseNAD+ oxidoreductase (EC 1.1.1.22), encoded by EC54115_RS19205 or WP_000704893.1.
- 3-dehydro-L-gulonate + NADP+ <=> (4R,5S)-4,5,6-trihydroxy-2,3-dioxohexanoate + H+ + NADPH in the cytosol. 3-Dehydro-L-gulonate:NAD+ 2-oxidoreductase (EC 1.1.1.130), encoded by EC54115_RS08420 or EC54115_RS08420.
- (4R,5S)-4,5,6-trihydroxy-2,3-dioxohexanoate + H+ + NADH => 3-dehydro-L-gulonate + NAD+ in the cytosol. 2,3 dioxo-L-gulonate reductase (EC 1.1.1.-), encoded by EC54115_RS08420 or EC54115_RS08420.